Pathway: Biosynthesis of amino acids - Nitrososphaera viennensis
KEGG pathway nvn01230
Organism: Nitrososphaera viennensis (Prokaryotes > Archaea > Nitrososphaerota > Nitrososphaera)
Projected from a reference pathway through KEGG orthologs, so not all of it need apply to this organism.
Class: Pathway map

This map presents a modular architecture of the biosynthesis pathways of twenty amino acids, which may be viewed as consisting of the core part and its extensions. The core part is the KEGG module for conversion of three-carbon compounds from glyceraldehyde-3P to pyruvate, together with the pathways around serine and glycine. This KEGG module is the most conserved one in the KEGG MODULE database and is found in almost all the completely sequenced genomes. The extensions are the pathways containing the reaction modules RM001, RM033, RM032, and RM002 for biosynthesis of branched-chain amino acids (left) and basic amino acids (bottom), and the pathways for biosynthesis of histidine and aromatic amino acids (top right). It is interesting to note that the so-called essential amino acids that cannot be synthesized in human and other organisms generally appear in these extensions. Furthermore, the bottom extension of basic amino acids appears to be most divergent containing multiple pathways for lysine biosynthesis and multiple gene sets for arginine biosynthesis.

[Valine/isoleucine biosynthesis, pyruvate => valine / 2-oxobutanoate => isoleucine (module M00019, complete in this genome)]
1. Pyruvate => (S)-2-Acetolactate. (S)-2-Acetolactate + CO2 <=> 2 Pyruvate (R00226, EC 2.2.1.6). Catalysed by acetolactate synthase I/II/III large subunit: ilvB (NVIE_008560); acetolactate synthase I/III small subunit: ilvH (NVIE_008570).
2. (S)-2-Acetolactate <=> 3-Hydroxy-3-methyl-2-oxobutanoic acid (R05071, EC 1.1.1.86). Catalysed by ketol-acid reductoisomerase: ilvC (NVIE_028650).
3. 3-Hydroxy-3-methyl-2-oxobutanoic acid => (R)-2,3-Dihydroxy-3-methylbutanoate. (R)-2,3-Dihydroxy-3-methylbutanoate + NADP+ <=> 3-Hydroxy-3-methyl-2-oxobutanoic acid + NADPH + H+ (R04440, EC 1.1.1.86). Catalysed by ketol-acid reductoisomerase: ilvC.
* Alternative to steps 2-3: (S)-2-Acetolactate => (R)-2,3-Dihydroxy-3-methylbutanoate. (R)-2,3-Dihydroxy-3-methylbutanoate + NADP+ <=> (S)-2-Acetolactate + NADPH + H+ (R04439, EC 1.1.1.86). Catalysed by ketol-acid reductoisomerase: ilvC.
4. (R)-2,3-Dihydroxy-3-methylbutanoate => 3-Methyl-2-oxobutanoic acid. (R)-2,3-Dihydroxy-3-methylbutanoate <=> 3-Methyl-2-oxobutanoic acid + H2O (R04441, EC 4.2.1.9). Catalysed by dihydroxy-acid dehydratase: ilvD (NVIE_004760).
5. 3-Methyl-2-oxobutanoic acid <=> L-Valine. L-Valine + 2-Oxoglutarate <=> 3-Methyl-2-oxobutanoic acid + L-Glutamate (R01214, EC 2.6.1.42). Catalysed by branched-chain amino acid aminotransferase: ilvE1 (NVIE_007650), ilvE2 (NVIE_021120).
6. New starting compound: 2-Oxobutanoate => (S)-2-Aceto-2-hydroxybutanoate. Pyruvate + 2-Oxobutanoate <=> (S)-2-Aceto-2-hydroxybutanoate + CO2 (R08648, EC 2.2.1.6). Catalysed by acetolactate synthase I/II/III large subunit: ilvB; acetolactate synthase I/III small subunit: ilvH.
7. (S)-2-Aceto-2-hydroxybutanoate <=> (R)-3-Hydroxy-3-methyl-2-oxopentanoate (R05069, EC 1.1.1.86). Catalysed by ketol-acid reductoisomerase: ilvC.
8. (R)-3-Hydroxy-3-methyl-2-oxopentanoate => (R)-2,3-Dihydroxy-3-methylpentanoate. (R)-2,3-Dihydroxy-3-methylpentanoate + NADP+ <=> (R)-3-Hydroxy-3-methyl-2-oxopentanoate + NADPH + H+ (R05068, EC 1.1.1.86). Catalysed by ketol-acid reductoisomerase: ilvC.
9. (R)-2,3-Dihydroxy-3-methylpentanoate => (S)-3-Methyl-2-oxopentanoic acid. (R)-2,3-Dihydroxy-3-methylpentanoate <=> (S)-3-Methyl-2-oxopentanoic acid + H2O (R05070, EC 4.2.1.9). Catalysed by dihydroxy-acid dehydratase: ilvD.
10. (S)-3-Methyl-2-oxopentanoic acid <=> L-Isoleucine. L-Isoleucine + 2-Oxoglutarate <=> (S)-3-Methyl-2-oxopentanoic acid + L-Glutamate (R02199, EC 2.6.1.42). Catalysed by branched-chain amino acid aminotransferase: ilvE1, ilvE2.

[Threonine biosynthesis, aspartate => homoserine => threonine (module M00018, complete in this genome)]
1. L-Aspartate => 4-Phospho-L-aspartate. ATP + L-Aspartate <=> ADP + 4-Phospho-L-aspartate (R00480, EC 2.7.2.4). Catalysed by aspartate kinase: NVIE_021110, thrA (NVIE_027070).
2. 4-Phospho-L-aspartate => L-Aspartate 4-semialdehyde. L-Aspartate 4-semialdehyde + Orthophosphate + NADP+ <=> 4-Phospho-L-aspartate + NADPH + H+ (R02291, EC 1.2.1.11). Catalysed by aspartate-semialdehyde dehydrogenase: asd (NVIE_024340).
3. L-Aspartate 4-semialdehyde => L-Homoserine. L-Homoserine + NAD+ <=> L-Aspartate 4-semialdehyde + NADH + H+ (R01773, EC 1.1.1.3). Catalysed by homoserine dehydrogenase: hom (NVIE_005270). Alternatively: L-Homoserine + NADP+ <=> L-Aspartate 4-semialdehyde + NADPH + H+ (R01775, EC 1.1.1.3). Catalysed by homoserine dehydrogenase: hom.
4. L-Homoserine => O-Phospho-L-homoserine. ATP + L-Homoserine <=> ADP + O-Phospho-L-homoserine (R01771, EC 2.7.1.39). Catalysed by homoserine kinase: thrB (NVIE_008330).
5. O-Phospho-L-homoserine => L-Threonine. O-Phospho-L-homoserine + H2O <=> L-Threonine + Orthophosphate (R01466, EC 4.2.3.1). Catalysed by threonine synthase: thrC1 (NVIE_004780), thrC2 (NVIE_020570).

[Lysine biosynthesis, mediated by LysW, 2-aminoadipate => lysine (module M00031, complete in this genome)]
1. L-2-Aminoadipate => LysW-gamma-L-alpha-aminoadipate. L-2-Aminoadipate + alpha-Aminoadipate carrier protein LysW + ATP <=> LysW-gamma-L-alpha-aminoadipate + ADP + Orthophosphate (R09775, EC 6.3.2.43). Catalysed by [lysine-biosynthesis-protein LysW]---L-2-aminoadipate ligase: lysX1 (NVIE_002660), lysX2 (NVIE_016500).
2. LysW-gamma-L-alpha-aminoadipate => LysW-gamma-L-alpha-aminoadipyl 6-phosphate. LysW-gamma-L-alpha-aminoadipate + ATP <=> LysW-gamma-L-alpha-aminoadipyl 6-phosphate + ADP (R09776, EC 2.7.2.17). Catalysed by [amino group carrier protein]-L-2-aminoadipate/L-glutamate 6-kinase: argB (NVIE_1688).
3. LysW-gamma-L-alpha-aminoadipyl 6-phosphate => LysW-gamma-L-alpha-aminoadipate 6-semialdehyde. LysW-gamma-L-alpha-aminoadipyl 6-phosphate + NADPH + H+ <=> LysW-gamma-L-alpha-aminoadipate 6-semialdehyde + NADP+ + Orthophosphate (R09777, EC 1.2.1.103). Catalysed by [amino group carrier protein]-6-phospho-L-2-aminoadipate/5-phospho-L-glutamate reductase: argC (NVIE_016490).
4. LysW-gamma-L-alpha-aminoadipate 6-semialdehyde => LysW-gamma-L-lysine. LysW-gamma-L-alpha-aminoadipate 6-semialdehyde + L-Glutamate <=> LysW-gamma-L-lysine + 2-Oxoglutarate (R09778, EC 2.6.1.118). Catalysed by [amino-group carrier protein]-gamma-(L-lysyl/L-ornithyl)-L-glutamate aminotransferase: argD1 (NVIE_016480).
5. LysW-gamma-L-lysine => L-Lysine. LysW-gamma-L-lysine + H2O <=> L-Lysine + alpha-Aminoadipate carrier protein LysW (R09779, EC 3.5.1.130). Catalysed by [amino group carrier protein]-lysine/ornithine hydrolase: lysK (NVIE_002650).

[Citrate cycle, first carbon oxidation, oxaloacetate => 2-oxoglutarate (module M00010, complete in this genome)]
1. Oxaloacetate + Acetyl-CoA => Citrate. Citrate + CoA <=> Acetyl-CoA + H2O + Oxaloacetate (R00351, EC 2.3.3.5). Catalysed by 2-methylcitrate synthase: gltA (NVIE_015040).
2. Citrate => Isocitrate. Citrate <=> cis-Aconitate + H2O (R01325, EC 4.2.1.3). Catalysed by aconitate hydratase A / 2-methylisocitrate dehydratase: aco (NVIE_029450). Then: Isocitrate <=> cis-Aconitate + H2O (R01900, EC 4.2.1.3). Catalysed by aconitate hydratase A / 2-methylisocitrate dehydratase: aco. Alternatively: Citrate <=> Isocitrate (R01324, EC 4.2.1.3). Catalysed by aconitate hydratase A / 2-methylisocitrate dehydratase: aco.
3. Isocitrate => 2-Oxoglutarate. Isocitrate + NAD+ <=> 2-Oxoglutarate + CO2 + NADH + H+ (R00709, EC 1.1.1.41). Catalysed by isocitrate dehydrogenase (NAD+): icd (NVIE_028500).

[Arginine biosynthesis, ornithine => arginine (module M00844, complete in this genome)]
1. Carbamoyl phosphate + L-Ornithine => L-Citrulline. Carbamoyl phosphate + L-Ornithine <=> Orthophosphate + L-Citrulline (R01398, EC 2.1.3.3). Catalysed by ornithine carbamoyltransferase: argF (NVIE_030110).
2. L-Citrulline + L-Aspartate => N-(L-Arginino)succinate. ATP + L-Citrulline + L-Aspartate <=> AMP + Diphosphate + N-(L-Arginino)succinate (R01954, EC 6.3.4.5). Catalysed by argininosuccinate synthase: argG (NVIE_016520).
3. N-(L-Arginino)succinate => L-Arginine + Fumarate. N-(L-Arginino)succinate <=> Fumarate + L-Arginine (R01086, EC 4.3.2.1). Catalysed by argininosuccinate lyase: argH (NVIE_002690).

[Histidine biosynthesis, PRPP => histidine (module M00026, partly present)]
1. 5-Phospho-alpha-D-ribose 1-diphosphate => 1-(5-Phospho-D-ribosyl)-ATP. 1-(5-Phospho-D-ribosyl)-ATP + Diphosphate <=> ATP + 5-Phospho-alpha-D-ribose 1-diphosphate (R01071, EC 2.4.2.17). Catalysed by ATP phosphoribosyltransferase: hisG (NVIE_023580).
2. 1-(5-Phospho-D-ribosyl)-ATP => Phosphoribosyl-AMP. Reaction R04035. No gene is listed for this step.
3. Phosphoribosyl-AMP => 5-(5-Phospho-D-ribosylaminoformimino)-1-(5-phosphoribosyl)-imidazole-4-carboxamide. Phosphoribosyl-AMP + H2O <=> 5-(5-Phospho-D-ribosylaminoformimino)-1-(5-phosphoribosyl)-imidazole-4-carboxamide (R04037, EC 3.5.4.19). Catalysed by phosphoribosyl-AMP cyclohydrolase: hisI (NVIE_020580).
4. 5-(5-Phospho-D-ribosylaminoformimino)-1-(5-phosphoribosyl)-imidazole-4-carboxamide <=> N-(5'-Phospho-D-1'-ribulosylformimino)-5-amino-1-(5''-phospho-D-ribosyl)-4-imidazolecarboxamide (R04640, EC 5.3.1.16). Catalysed by phosphoribosylformimino-5-aminoimidazole carboxamide ribotide isomerase: hisA (NVIE_2407).
5. N-(5'-Phospho-D-1'-ribulosylformimino)-5-amino-1-(5''-phospho-D-ribosyl)-4-imidazolecarboxamide => D-erythro-1-(Imidazol-4-yl)glycerol 3-phosphate. N-(5'-Phospho-D-1'-ribulosylformimino)-5-amino-1-(5''-phospho-D-ribosyl)-4-imidazolecarboxamide + L-Glutamine <=> D-erythro-1-(Imidazol-4-yl)glycerol 3-phosphate + 1-(5'-Phosphoribosyl)-5-amino-4-imidazolecarboxamide + L-Glutamate (R04558, EC 4.3.2.10). Catalysed by imidazole glycerol-phosphate synthase subunit HisF: hisF (NVIE_023520); imidazole glycerol-phosphate synthase subunit HisH: hisH (NVIE_023530).
6. D-erythro-1-(Imidazol-4-yl)glycerol 3-phosphate => 3-(Imidazol-4-yl)-2-oxopropyl phosphate. D-erythro-1-(Imidazol-4-yl)glycerol 3-phosphate <=> 3-(Imidazol-4-yl)-2-oxopropyl phosphate + H2O (R03457, EC 4.2.1.19). Catalysed by imidazoleglycerol-phosphate dehydratase: hisB (NVIE_023540).
7. 3-(Imidazol-4-yl)-2-oxopropyl phosphate => L-Histidinol phosphate. L-Histidinol phosphate + 2-Oxoglutarate <=> 3-(Imidazol-4-yl)-2-oxopropyl phosphate + L-Glutamate (R03243, EC 2.6.1.9). Catalysed by histidinol-phosphate aminotransferase: hisC (NVIE_023560).
8. L-Histidinol phosphate => L-Histidinol. Reaction R03013. No gene is listed for this step.
9. L-Histidinol => L-Histidinal. L-Histidinol + NAD+ <=> L-Histidinal + NADH + H+ (R03012, EC 1.1.1.23). Catalysed by histidinol dehydrogenase: hisD (NVIE_023570).
10. L-Histidinal => L-Histidine. L-Histidinal + H2O + NAD+ <=> L-Histidine + NADH + H+ (R01163, EC 1.1.1.23). Catalysed by histidinol dehydrogenase: hisD.

[Glycolysis, core module involving three-carbon compounds (module M00002, partly present)]
1. Glycerone phosphate <=> D-Glyceraldehyde 3-phosphate. D-Glyceraldehyde 3-phosphate <=> Glycerone phosphate (R01015, EC 5.3.1.1). Catalysed by triosephosphate isomerase (TIM): tpiA (NVIE_014420).
2. D-Glyceraldehyde 3-phosphate <=> 3-Phospho-D-glyceroyl phosphate. D-Glyceraldehyde 3-phosphate + Orthophosphate + NAD+ <=> 3-Phospho-D-glyceroyl phosphate + NADH + H+ (R01061, EC 1.2.1.59). Catalysed by glyceraldehyde-3-phosphate dehydrogenase (NAD(P)+) (phosphorylating): gap (NVIE_005380). Alternatively: D-Glyceraldehyde 3-phosphate + Orthophosphate + NADP+ <=> 3-Phospho-D-glyceroyl phosphate + NADPH + H+ (R01063, EC 1.2.1.59). Catalysed by glyceraldehyde-3-phosphate dehydrogenase (NAD(P)+) (phosphorylating): gap.
3. 3-Phospho-D-glyceroyl phosphate <=> 3-Phospho-D-glycerate. ATP + 3-Phospho-D-glycerate <=> ADP + 3-Phospho-D-glyceroyl phosphate (R01512, EC 2.7.2.3). Catalysed by phosphoglycerate kinase: pgk (NVIE_003520).
4. 3-Phospho-D-glycerate <=> 2-Phospho-D-glycerate. 2-Phospho-D-glycerate <=> 3-Phospho-D-glycerate (R01518, EC 5.4.2.11, 5.4.2.12). Catalysed by 2,3-bisphosphoglycerate-dependent phosphoglycerate mutase: gpmB (NVIE_027510); 2,3-bisphosphoglycerate-independent phosphoglycerate mutase: apgM (NVIE_006920).
5. 2-Phospho-D-glycerate <=> Phosphoenolpyruvate. 2-Phospho-D-glycerate <=> Phosphoenolpyruvate + H2O (R00658, EC 4.2.1.11). Catalysed by enolase 1/2/3: eno (NVIE_011810).
6. Phosphoenolpyruvate => Pyruvate. Reaction R00200. No gene is listed for this step.

[Shikimate pathway, phosphoenolpyruvate + erythrose-4P => chorismate (module M00022, partly present)]
1. Phosphoenolpyruvate + D-Erythrose 4-phosphate => 2-Dehydro-3-deoxy-D-arabino-heptonate 7-phosphate. Reaction R01826. No gene is listed for this step.
2. 2-Dehydro-3-deoxy-D-arabino-heptonate 7-phosphate => 3-Dehydroquinate. Reaction R03083. No gene is listed for this step.
3. 3-Dehydroquinate => 3-Dehydroshikimate. 3-Dehydroquinate <=> 3-Dehydroshikimate + H2O (R03084, EC 4.2.1.10). Catalysed by 3-dehydroquinate dehydratase I: aroD (NVIE_005780).
4. 3-Dehydroshikimate => Shikimate. Shikimate + NADP+ <=> 3-Dehydroshikimate + NADPH + H+ (R02413, EC 1.1.1.25). Catalysed by shikimate dehydrogenase: aroE (NVIE_0587).
5. Shikimate => Shikimate 3-phosphate. ATP + Shikimate <=> ADP + Shikimate 3-phosphate (R02412, EC 2.7.1.71). Catalysed by shikimate kinase: aroK (NVIE_005770).
6. Shikimate 3-phosphate => 5-O-(1-Carboxyvinyl)-3-phosphoshikimate. Phosphoenolpyruvate + Shikimate 3-phosphate <=> Orthophosphate + 5-O-(1-Carboxyvinyl)-3-phosphoshikimate (R03460, EC 2.5.1.19). Catalysed by 3-phosphoshikimate 1-carboxyvinyltransferase: aroA (NVIE_005760).
7. 5-O-(1-Carboxyvinyl)-3-phosphoshikimate => Chorismate. 5-O-(1-Carboxyvinyl)-3-phosphoshikimate <=> Chorismate + Orthophosphate (R01714, EC 4.2.3.5). Catalysed by chorismate synthase: aroC (NVIE_005750).

[Tryptophan biosynthesis, chorismate => tryptophan (module M00023, partly present)]
1. Chorismate => Anthranilate. Chorismate + Ammonia <=> Anthranilate + Pyruvate + H2O (R00985, EC 4.1.3.27). Catalysed by anthranilate synthase component I: trpE (NVIE_004770); anthranilate synthase component II: trpG (NVIE_005390). Alternatively: Chorismate + L-Glutamine <=> Anthranilate + Pyruvate + L-Glutamate (R00986, EC 4.1.3.27). Catalysed by anthranilate synthase component I: trpE; anthranilate synthase component II: trpG.
2. Anthranilate => N-(5-Phospho-D-ribosyl)anthranilate. N-(5-Phospho-D-ribosyl)anthranilate + Diphosphate <=> Anthranilate + 5-Phospho-alpha-D-ribose 1-diphosphate (R01073, EC 2.4.2.18). Catalysed by anthranilate phosphoribosyltransferase: trpD (NVIE_005400).
3. N-(5-Phospho-D-ribosyl)anthranilate => 1-(2-Carboxyphenylamino)-1-deoxy-D-ribulose 5-phosphate. Reaction R03509. No gene is listed for this step.
4. 1-(2-Carboxyphenylamino)-1-deoxy-D-ribulose 5-phosphate => Indoleglycerol phosphate. 1-(2-Carboxyphenylamino)-1-deoxy-D-ribulose 5-phosphate <=> Indoleglycerol phosphate + CO2 + H2O (R03508, EC 4.1.1.48). Catalysed by indole-3-glycerol phosphate synthase: trpC (NVIE_005480).
5. Indoleglycerol phosphate => L-Tryptophan. L-Serine + Indoleglycerol phosphate <=> L-Tryptophan + D-Glyceraldehyde 3-phosphate + H2O (R02722, EC 4.2.1.20). Catalysed by tryptophan synthase alpha chain: trpA (NVIE_005460); tryptophan synthase beta chain: trpB (NVIE_005470).

[Pentose phosphate pathway, non-oxidative phase, fructose-6P => ribose-5P (module M00007, partly present)]
1. D-Fructose 6-phosphate + D-Glyceraldehyde 3-phosphate <=> D-Erythrose 4-phosphate + D-Xylulose 5-phosphate (R01067, EC 2.2.1.1). Catalysed by transketolase: tktA (NVIE_017670), tktB (NVIE_017680).
2. D-Erythrose 4-phosphate + D-Fructose 6-phosphate <=> Sedoheptulose 7-phosphate + D-Glyceraldehyde 3-phosphate. Sedoheptulose 7-phosphate + D-Glyceraldehyde 3-phosphate <=> D-Erythrose 4-phosphate + D-Fructose 6-phosphate (R08575, EC 2.2.1.2). Catalysed by transaldolase: tal (NVIE_017690).
3. Sedoheptulose 7-phosphate + D-Glyceraldehyde 3-phosphate <=> D-Ribose 5-phosphate + D-Xylulose 5-phosphate (R01641, EC 2.2.1.1). Catalysed by transketolase: tktA, tktB.
4. D-Xylulose 5-phosphate <=> D-Ribulose 5-phosphate. Reaction R01529. No gene is listed for this step.
5. D-Ribulose 5-phosphate <=> D-Ribose 5-phosphate. D-Ribose 5-phosphate <=> D-Ribulose 5-phosphate (R01056, EC 5.3.1.6). Catalysed by ribose 5-phosphate isomerase A: rpiA (NVIE_001620).

[Ornithine biosynthesis, mediated by LysW, glutamate => ornithine (module M00763, partly present)]
1. L-Glutamate => LysW-L-glutamate. Reaction R10929. No gene is listed for this step.
2. LysW-L-glutamate => LysW-L-glutamyl 5-phosphate. LysW-L-glutamate + ATP <=> LysW-L-glutamyl 5-phosphate + ADP (R10930, EC 2.7.2.19). Catalysed by [amino group carrier protein]-L-2-aminoadipate/L-glutamate 6-kinase: argB.
3. LysW-L-glutamyl 5-phosphate => LysW-L-glutamate 5-semialdehyde. LysW-L-glutamyl 5-phosphate + NADPH + H+ <=> LysW-L-glutamate 5-semialdehyde + NADP+ + Orthophosphate (R10931, EC 1.2.1.106). Catalysed by [amino group carrier protein]-6-phospho-L-2-aminoadipate/5-phospho-L-glutamate reductase: argC.
4. LysW-L-glutamate 5-semialdehyde => LysW-L-ornithine. LysW-L-glutamate 5-semialdehyde + L-Glutamate <=> LysW-L-ornithine + 2-Oxoglutarate (R10932, EC 2.6.1.-). Catalysed by [amino-group carrier protein]-gamma-(L-lysyl/L-ornithyl)-L-glutamate aminotransferase: argD1.
5. LysW-L-ornithine => L-Ornithine. LysW-L-ornithine + H2O <=> L-Ornithine + alpha-Aminoadipate carrier protein LysW (R10933, EC 3.5.1.132). Catalysed by [amino group carrier protein]-lysine/ornithine hydrolase: lysK.

[Isoleucine biosynthesis, pyruvate => 2-oxobutanoate (module M00535, partly present)]
1. Pyruvate => (R)-2-Methylmalate. Reaction R07399. No gene is listed for this step.
2. (R)-2-Methylmalate => 2-Methylmaleate. (R)-2-Methylmalate <=> 2-Methylmaleate + H2O (R03896, EC 4.2.1.35). Catalysed by 3-isopropylmalate/(R)-2-methylmalate dehydratase large subunit: leuC1 (NVIE_007470), leuC2 (NVIE_029720); 3-isopropylmalate/(R)-2-methylmalate dehydratase small subunit: leuD1 (NVIE_007460), leuD2 (NVIE_029710).
3. 2-Methylmaleate => D-erythro-3-Methylmalate. 2-Methylmaleate + H2O <=> D-erythro-3-Methylmalate (R03898, EC 4.2.1.35). Catalysed by 3-isopropylmalate/(R)-2-methylmalate dehydratase large subunit: leuC1, leuC2; 3-isopropylmalate/(R)-2-methylmalate dehydratase small subunit: leuD1, leuD2.
4. D-erythro-3-Methylmalate => 2-Oxobutanoate. 2-Oxobutanoate + CO2 + NADH + H+ <=> D-erythro-3-Methylmalate + NAD+ (R00994, EC 1.1.1.85). Catalysed by 3-isopropylmalate dehydrogenase: leuB (NVIE_008590).

[Serine biosynthesis, glycerate-3P => serine (module M00020, partly present)]
1. 3-Phospho-D-glycerate <=> 3-Phosphonooxypyruvate. 3-Phospho-D-glycerate + NAD+ <=> 3-Phosphonooxypyruvate + NADH + H+ (R01513, EC 1.1.1.95). Catalysed by D-3-phosphoglycerate dehydrogenase / 2-oxoglutarate reductase: NVIE_016370.
2. 3-Phosphonooxypyruvate <=> O-Phospho-L-serine. Reaction R04173. No gene is listed for this step.
3. O-Phospho-L-serine => L-Serine. O-Phospho-L-serine + H2O <=> L-Serine + Orthophosphate (R00582, EC 3.1.3.3). Catalysed by phosphoserine phosphatase: serB (NVIE_008210), NVIE_015570.

[Further reactions]
* meso-2,6-Diaminoheptanedioate => L-Lysine. meso-2,6-Diaminoheptanedioate <=> L-Lysine + CO2 (R00451, EC 4.1.1.20). Catalysed by diaminopimelate decarboxylase: lysA (NVIE_023490).
* L-Homocysteine => L-Methionine. 5-Methyltetrahydrofolate + L-Homocysteine <=> Tetrahydrofolate + L-Methionine (R00946, EC 2.1.1.13). Catalysed by 5-methyltetrahydrofolate--homocysteine methyltransferase: metH (NVIE_025920), metH1 (NVIE_025960).
* L-Threonine => 2-Oxobutanoate. L-Threonine <=> 2-Oxobutanoate + Ammonia (R00996, EC 4.3.1.19). Catalysed by threonine dehydratase: ilvA (NVIE_000060).
* L-Methionine => S-Adenosyl-L-methionine. Orthophosphate + Diphosphate + S-Adenosyl-L-methionine <=> ATP + L-Methionine + H2O (R00177, EC 2.5.1.6). Catalysed by S-adenosylmethionine synthetase: metK (NVIE_004310).
* L-Arginine => L-Ornithine + Urea. L-Arginine + H2O <=> L-Ornithine + Urea (R00551, EC 3.5.3.1). Catalysed by arginase: NVIE_008020.
* D-Fructose 1,6-bisphosphate <=> D-Glyceraldehyde 3-phosphate. D-Fructose 1,6-bisphosphate <=> Glycerone phosphate + D-Glyceraldehyde 3-phosphate (R01068, EC 4.1.2.13). Catalysed by fructose 1,6-bisphosphate aldolase/phosphatase: fbp (NVIE_014410); fructose-bisphosphate aldolase / 2-amino-3,7-dideoxy-D-threo-hept-6-ulosonate synthase: aroGFH (NVIE_005850).
* Prephenate => Phenylpyruvate. Prephenate <=> Phenylpyruvate + H2O + CO2 (R01373, EC 4.2.1.51). Catalysed by prephenate dehydratase: pheA (NVIE_023460).
* Phenylpyruvate => L-Phenylalanine. L-Phenylalanine + 2-Oxoglutarate <=> Phenylpyruvate + L-Glutamate (R00694, EC 2.6.1.1, 2.6.1.9). Catalysed by aspartate aminotransferase: aspC (NVIE_005740); histidinol-phosphate aminotransferase: hisC.
* Prephenate => 3-(4-Hydroxyphenyl)pyruvate. Prephenate + NAD+ <=> 3-(4-Hydroxyphenyl)pyruvate + CO2 + NADH + H+ (R01728, EC 1.3.1.12). Catalysed by prephenate dehydrogenase: NVIE_0582.
* 3-(4-Hydroxyphenyl)pyruvate => L-Tyrosine. L-Tyrosine + 2-Oxoglutarate <=> 3-(4-Hydroxyphenyl)pyruvate + L-Glutamate (R00734, EC 2.6.1.1, 2.6.1.9). Catalysed by aspartate aminotransferase: aspC; histidinol-phosphate aminotransferase: hisC.
* L-Arogenate => L-Phenylalanine. L-Arogenate <=> L-Phenylalanine + H2O + CO2 (R00691, EC 4.2.1.51). Catalysed by prephenate dehydratase: pheA.
* O-Acetyl-L-serine + Hydrogen sulfide => L-Cysteine. O-Acetyl-L-serine + Hydrogen sulfide <=> L-Cysteine + Acetate (R00897, EC 2.5.1.47). Catalysed by cysteine synthase: cysM1 (NVIE_017430).
* D-Ribose 5-phosphate => 5-Phospho-alpha-D-ribose 1-diphosphate. ATP + D-Ribose 5-phosphate <=> AMP + 5-Phospho-alpha-D-ribose 1-diphosphate (R01049, EC 2.7.6.1). Catalysed by ribose-phosphate pyrophosphokinase: prs (NVIE_000630).
* 3-Methyl-2-oxobutanoic acid => alpha-Isopropylmalate. alpha-Isopropylmalate + CoA <=> Acetyl-CoA + 3-Methyl-2-oxobutanoic acid + H2O (R01213, EC 2.3.3.13). Catalysed by 2-isopropylmalate synthase: leuA (NVIE_008580).
* alpha-Isopropylmalate => (2R,3S)-3-Isopropylmalate. (2R,3S)-3-Isopropylmalate <=> alpha-Isopropylmalate (R10170, EC 4.2.1.33). Catalysed by 3-isopropylmalate/(R)-2-methylmalate dehydratase large subunit: leuC1, leuC2; 3-isopropylmalate/(R)-2-methylmalate dehydratase small subunit: leuD1, leuD2.
* (2R,3S)-3-Isopropylmalate => 4-Methyl-2-oxopentanoate. (2R,3S)-3-Isopropylmalate + NAD+ <=> 4-Methyl-2-oxopentanoate + CO2 + NADH + H+ (R10052, EC 1.1.1.85). Catalysed by 3-isopropylmalate dehydrogenase: leuB.
* L-Aspartate <=> Oxaloacetate. L-Aspartate + 2-Oxoglutarate <=> Oxaloacetate + L-Glutamate (R00355, EC 2.6.1.1). Catalysed by aspartate aminotransferase: aspC.
* L-Aspartate => L-Asparagine. ATP + L-Aspartate + L-Glutamine + H2O <=> AMP + Diphosphate + L-Asparagine + L-Glutamate (R00578, EC 6.3.5.4). Catalysed by asparagine synthase (glutamine-hydrolysing): asnB (NVIE_008710), asn1 (NVIE_011110), asn2 (NVIE_026410), NVIE_028600.
* L-Glutamate => L-Glutamine. ATP + L-Glutamate + Ammonia <=> ADP + Orthophosphate + L-Glutamine (R00253, EC 6.3.1.2). Catalysed by glutamine synthetase: glnA (NVIE_012160), glnA2 (NVIE_018550).
* Glycine <=> L-Serine. 5,10-Methylenetetrahydrofolate + Glycine + H2O <=> Tetrahydrofolate + L-Serine (R00945, EC 2.1.2.1). Catalysed by glycine hydroxymethyltransferase: glyA (NVIE_021860).
* L-Serine => Pyruvate. L-Serine <=> Pyruvate + Ammonia (R00220, EC 4.3.1.19). Catalysed by threonine dehydratase: ilvA.
* O-Phospho-L-serine => L-Cysteine. O-Phospho-L-serine + Hydrogen sulfide <=> L-Cysteine + Orthophosphate (R07274, EC 2.5.1.47). Catalysed by cysteine synthase: cysM1.
* O-Acetyl-L-serine => S-Sulfo-L-cysteine. O-Acetyl-L-serine + Thiosulfate <=> S-Sulfo-L-cysteine + Acetate (R03132, EC 2.5.1.144). Catalysed by S-sulfo-L-cysteine synthase (O-acetyl-L-serine-dependent): cysM2 (NVIE_008170).
* L-Histidinol => L-Histidine. L-Histidinol + 2 NAD+ + H2O <=> L-Histidine + 2 NADH + 2 H+ (R01158, EC 1.1.1.23). Catalysed by histidinol dehydrogenase: hisD.
* L-Leucine <=> 4-Methyl-2-oxopentanoate. L-Leucine + 2-Oxoglutarate <=> 4-Methyl-2-oxopentanoate + L-Glutamate (R01090, EC 2.6.1.42). Catalysed by branched-chain amino acid aminotransferase: ilvE1, ilvE2.

[Modules complete in this genome]
* Valine/isoleucine biosynthesis, pyruvate => valine / 2-oxobutanoate => isoleucine (M00019)
* Lysine biosynthesis, mediated by LysW, 2-aminoadipate => lysine (M00031)
* Citrate cycle, first carbon oxidation, oxaloacetate => 2-oxoglutarate (M00010)
* PRPP biosynthesis, ribose-5P => PRPP (M00005)
* Threonine biosynthesis, aspartate => homoserine => threonine (M00018)
* Isoleucine biosynthesis, threonine => 2-oxobutanoate => isoleucine (M00570)
* Leucine biosynthesis, 2-oxoisovalerate => 2-oxoisocaproate (M00432)
* Arginine biosynthesis, ornithine => arginine (M00844)
